Reactions with no subsystem in Saccharomyces cerevisiae S288C (part 109 of 132)
Subsystem of modelSCE_BGL (edkerk/pcSecYeastSpecies), a genome-scale metabolic model of Saccharomyces cerevisiae S288C. It holds 21256 reactions and 874 genes.

18922. r_YNL247W_peptide_translation
   3074 H2O + 1537 ATP + 1537 GTP + 49 Ala-tRNA(Ala) + 24 Arg-tRNA(Arg) + 50 Asn-tRNA(Asn) + 53 Asp-tRNA(Asp) + 6 Cys-tRNA(Cys) + 37 Gln-tRNA(Gln) + 53 Glu-tRNA(Glu) + 34 Gly-tRNA(Gly) + 16 His-tRNA(His) + 51 Ile-tRNA(Ile) + 66 Leu-tRNA(Leu) + 77 Lys-tRNA(Lys) + 13 Met-tRNA(Met) + 38 Phe-tRNA(Phe) + 30 Pro-tRNA(Pro) + 54 Ser-tRNA(Ser) + 43 Thr-tRNA(Thr) + 14 Trp-tRNA(Trp) + 21 Tyr-tRNA(Tyr) + 39 Val-tRNA(Val) => 3074 H+ + 3074 phosphate + 1537 ADP + 1537 GDP + 49 tRNA(Ala) + 24 tRNA(Arg) + 50 tRNA(Asn) + 53 tRNA(Asp) + 6 tRNA(Cys) + 37 tRNA(Gln) + 53 tRNA(Glu) + 34 tRNA(Gly) + 16 tRNA(His) + 51 tRNA(Ile) + 66 tRNA(Leu) + 77 tRNA(Lys) + 13 tRNA(Met) + 38 tRNA(Phe) + 30 tRNA(Pro) + 54 tRNA(Ser) + 43 tRNA(Thr) + 14 tRNA(Trp) + 21 tRNA(Tyr) + 39 tRNA(Val) + YNL247W_peptide  (cytoplasm)

18923. r_YNL256W_peptide_translation
   3302 H2O + 1651 ATP + 1651 GTP + 39 Ala-tRNA(Ala) + 35 Arg-tRNA(Arg) + 44 Asn-tRNA(Asn) + 52 Asp-tRNA(Asp) + 12 Cys-tRNA(Cys) + 31 Gln-tRNA(Gln) + 55 Glu-tRNA(Glu) + 38 Gly-tRNA(Gly) + 21 His-tRNA(His) + 71 Ile-tRNA(Ile) + 76 Leu-tRNA(Leu) + 60 Lys-tRNA(Lys) + 20 Met-tRNA(Met) + 36 Phe-tRNA(Phe) + 38 Pro-tRNA(Pro) + 67 Ser-tRNA(Ser) + 41 Thr-tRNA(Thr) + 7 Trp-tRNA(Trp) + 20 Tyr-tRNA(Tyr) + 62 Val-tRNA(Val) => 3302 H+ + 3302 phosphate + 1651 ADP + 1651 GDP + 39 tRNA(Ala) + 35 tRNA(Arg) + 44 tRNA(Asn) + 52 tRNA(Asp) + 12 tRNA(Cys) + 31 tRNA(Gln) + 55 tRNA(Glu) + 38 tRNA(Gly) + 21 tRNA(His) + 71 tRNA(Ile) + 76 tRNA(Leu) + 60 tRNA(Lys) + 20 tRNA(Met) + 36 tRNA(Phe) + 38 tRNA(Pro) + 67 tRNA(Ser) + 41 tRNA(Thr) + 7 tRNA(Trp) + 20 tRNA(Tyr) + 62 tRNA(Val) + YNL256W_peptide  (cytoplasm)

18924. r_YNL267W_peptide_translation
   4270 H2O + 2135 ATP + 2135 GTP + 71 Ala-tRNA(Ala) + 53 Arg-tRNA(Arg) + 75 Asn-tRNA(Asn) + 69 Asp-tRNA(Asp) + 8 Cys-tRNA(Cys) + 47 Gln-tRNA(Gln) + 74 Glu-tRNA(Glu) + 48 Gly-tRNA(Gly) + 22 His-tRNA(His) + 60 Ile-tRNA(Ile) + 109 Leu-tRNA(Leu) + 78 Lys-tRNA(Lys) + 28 Met-tRNA(Met) + 44 Phe-tRNA(Phe) + 32 Pro-tRNA(Pro) + 107 Ser-tRNA(Ser) + 60 Thr-tRNA(Thr) + 5 Trp-tRNA(Trp) + 27 Tyr-tRNA(Tyr) + 50 Val-tRNA(Val) => 4270 H+ + 4270 phosphate + 2135 ADP + 2135 GDP + 71 tRNA(Ala) + 53 tRNA(Arg) + 75 tRNA(Asn) + 69 tRNA(Asp) + 8 tRNA(Cys) + 47 tRNA(Gln) + 74 tRNA(Glu) + 48 tRNA(Gly) + 22 tRNA(His) + 60 tRNA(Ile) + 109 tRNA(Leu) + 78 tRNA(Lys) + 28 tRNA(Met) + 44 tRNA(Phe) + 32 tRNA(Pro) + 107 tRNA(Ser) + 60 tRNA(Thr) + 5 tRNA(Trp) + 27 tRNA(Tyr) + 50 tRNA(Val) + YNL267W_peptide  (cytoplasm)

18925. r_YNL268W_peptide_translation
   2450 H2O + 1225 ATP + 1225 GTP + 54 Ala-tRNA(Ala) + 21 Arg-tRNA(Arg) + 30 Asn-tRNA(Asn) + 20 Asp-tRNA(Asp) + 6 Cys-tRNA(Cys) + 19 Gln-tRNA(Gln) + 29 Glu-tRNA(Glu) + 45 Gly-tRNA(Gly) + 9 His-tRNA(His) + 61 Ile-tRNA(Ile) + 46 Leu-tRNA(Leu) + 26 Lys-tRNA(Lys) + 13 Met-tRNA(Met) + 40 Phe-tRNA(Phe) + 23 Pro-tRNA(Pro) + 45 Ser-tRNA(Ser) + 31 Thr-tRNA(Thr) + 16 Trp-tRNA(Trp) + 27 Tyr-tRNA(Tyr) + 51 Val-tRNA(Val) => 2450 H+ + 2450 phosphate + 1225 ADP + 1225 GDP + 54 tRNA(Ala) + 21 tRNA(Arg) + 30 tRNA(Asn) + 20 tRNA(Asp) + 6 tRNA(Cys) + 19 tRNA(Gln) + 29 tRNA(Glu) + 45 tRNA(Gly) + 9 tRNA(His) + 61 tRNA(Ile) + 46 tRNA(Leu) + 26 tRNA(Lys) + 13 tRNA(Met) + 40 tRNA(Phe) + 23 tRNA(Pro) + 45 tRNA(Ser) + 31 tRNA(Thr) + 16 tRNA(Trp) + 27 tRNA(Tyr) + 51 tRNA(Val) + YNL268W_peptide  (cytoplasm)

18926. r_YNL270C_peptide_translation
   2298 H2O + 1149 ATP + 1149 GTP + 43 Ala-tRNA(Ala) + 24 Arg-tRNA(Arg) + 18 Asn-tRNA(Asn) + 18 Asp-tRNA(Asp) + 7 Cys-tRNA(Cys) + 18 Gln-tRNA(Gln) + 28 Glu-tRNA(Glu) + 44 Gly-tRNA(Gly) + 3 His-tRNA(His) + 54 Ile-tRNA(Ile) + 54 Leu-tRNA(Leu) + 24 Lys-tRNA(Lys) + 13 Met-tRNA(Met) + 45 Phe-tRNA(Phe) + 24 Pro-tRNA(Pro) + 51 Ser-tRNA(Ser) + 26 Thr-tRNA(Thr) + 16 Trp-tRNA(Trp) + 20 Tyr-tRNA(Tyr) + 44 Val-tRNA(Val) => 2298 H+ + 2298 phosphate + 1149 ADP + 1149 GDP + 43 tRNA(Ala) + 24 tRNA(Arg) + 18 tRNA(Asn) + 18 tRNA(Asp) + 7 tRNA(Cys) + 18 tRNA(Gln) + 28 tRNA(Glu) + 44 tRNA(Gly) + 3 tRNA(His) + 54 tRNA(Ile) + 54 tRNA(Leu) + 24 tRNA(Lys) + 13 tRNA(Met) + 45 tRNA(Phe) + 24 tRNA(Pro) + 51 tRNA(Ser) + 26 tRNA(Thr) + 16 tRNA(Trp) + 20 tRNA(Tyr) + 44 tRNA(Val) + YNL270C_peptide  (cytoplasm)

18927. r_YNL274C_peptide_translation
   1406 H2O + 703 ATP + 703 GTP + 21 Ala-tRNA(Ala) + 18 Arg-tRNA(Arg) + 18 Asn-tRNA(Asn) + 16 Asp-tRNA(Asp) + 4 Cys-tRNA(Cys) + 11 Gln-tRNA(Gln) + 32 Glu-tRNA(Glu) + 28 Gly-tRNA(Gly) + 11 His-tRNA(His) + 22 Ile-tRNA(Ile) + 33 Leu-tRNA(Leu) + 23 Lys-tRNA(Lys) + 7 Met-tRNA(Met) + 13 Phe-tRNA(Phe) + 18 Pro-tRNA(Pro) + 18 Ser-tRNA(Ser) + 18 Thr-tRNA(Thr) + 3 Trp-tRNA(Trp) + 5 Tyr-tRNA(Tyr) + 32 Val-tRNA(Val) => 1406 H+ + 1406 phosphate + 703 ADP + 703 GDP + 21 tRNA(Ala) + 18 tRNA(Arg) + 18 tRNA(Asn) + 16 tRNA(Asp) + 4 tRNA(Cys) + 11 tRNA(Gln) + 32 tRNA(Glu) + 28 tRNA(Gly) + 11 tRNA(His) + 22 tRNA(Ile) + 33 tRNA(Leu) + 23 tRNA(Lys) + 7 tRNA(Met) + 13 tRNA(Phe) + 18 tRNA(Pro) + 18 tRNA(Ser) + 18 tRNA(Thr) + 3 tRNA(Trp) + 5 tRNA(Tyr) + 32 tRNA(Val) + YNL274C_peptide  (cytoplasm)

18928. r_YNL275W_peptide_translation
   2310 H2O + 1155 ATP + 1155 GTP + 31 Ala-tRNA(Ala) + 23 Arg-tRNA(Arg) + 25 Asn-tRNA(Asn) + 26 Asp-tRNA(Asp) + 10 Cys-tRNA(Cys) + 18 Gln-tRNA(Gln) + 21 Glu-tRNA(Glu) + 32 Gly-tRNA(Gly) + 11 His-tRNA(His) + 44 Ile-tRNA(Ile) + 65 Leu-tRNA(Leu) + 26 Lys-tRNA(Lys) + 15 Met-tRNA(Met) + 52 Phe-tRNA(Phe) + 26 Pro-tRNA(Pro) + 48 Ser-tRNA(Ser) + 38 Thr-tRNA(Thr) + 6 Trp-tRNA(Trp) + 19 Tyr-tRNA(Tyr) + 41 Val-tRNA(Val) => 2310 H+ + 2310 phosphate + 1155 ADP + 1155 GDP + 31 tRNA(Ala) + 23 tRNA(Arg) + 25 tRNA(Asn) + 26 tRNA(Asp) + 10 tRNA(Cys) + 18 tRNA(Gln) + 21 tRNA(Glu) + 32 tRNA(Gly) + 11 tRNA(His) + 44 tRNA(Ile) + 65 tRNA(Leu) + 26 tRNA(Lys) + 15 tRNA(Met) + 52 tRNA(Phe) + 26 tRNA(Pro) + 48 tRNA(Ser) + 38 tRNA(Thr) + 6 tRNA(Trp) + 19 tRNA(Tyr) + 41 tRNA(Val) + YNL275W_peptide  (cytoplasm)

18929. r_YNL277W_peptide_translation
   1950 H2O + 975 ATP + 975 GTP + 37 Ala-tRNA(Ala) + 21 Arg-tRNA(Arg) + 20 Asn-tRNA(Asn) + 25 Asp-tRNA(Asp) + 7 Cys-tRNA(Cys) + 23 Gln-tRNA(Gln) + 32 Glu-tRNA(Glu) + 32 Gly-tRNA(Gly) + 9 His-tRNA(His) + 32 Ile-tRNA(Ile) + 41 Leu-tRNA(Leu) + 25 Lys-tRNA(Lys) + 9 Met-tRNA(Met) + 17 Phe-tRNA(Phe) + 19 Pro-tRNA(Pro) + 51 Ser-tRNA(Ser) + 32 Thr-tRNA(Thr) + 8 Trp-tRNA(Trp) + 16 Tyr-tRNA(Tyr) + 31 Val-tRNA(Val) => 1950 H+ + 1950 phosphate + 975 ADP + 975 GDP + 37 tRNA(Ala) + 21 tRNA(Arg) + 20 tRNA(Asn) + 25 tRNA(Asp) + 7 tRNA(Cys) + 23 tRNA(Gln) + 32 tRNA(Glu) + 32 tRNA(Gly) + 9 tRNA(His) + 32 tRNA(Ile) + 41 tRNA(Leu) + 25 tRNA(Lys) + 9 tRNA(Met) + 17 tRNA(Phe) + 19 tRNA(Pro) + 51 tRNA(Ser) + 32 tRNA(Thr) + 8 tRNA(Trp) + 16 tRNA(Tyr) + 31 tRNA(Val) + YNL277W_peptide  (cytoplasm)

18930. r_YNL280C_peptide_translation
   1758 H2O + 879 ATP + 879 GTP + 16 Ala-tRNA(Ala) + 18 Arg-tRNA(Arg) + 20 Asn-tRNA(Asn) + 15 Asp-tRNA(Asp) + 7 Cys-tRNA(Cys) + 14 Gln-tRNA(Gln) + 19 Glu-tRNA(Glu) + 37 Gly-tRNA(Gly) + 9 His-tRNA(His) + 36 Ile-tRNA(Ile) + 65 Leu-tRNA(Leu) + 25 Lys-tRNA(Lys) + 11 Met-tRNA(Met) + 28 Phe-tRNA(Phe) + 15 Pro-tRNA(Pro) + 23 Ser-tRNA(Ser) + 19 Thr-tRNA(Thr) + 13 Trp-tRNA(Trp) + 25 Tyr-tRNA(Tyr) + 24 Val-tRNA(Val) => 1758 H+ + 1758 phosphate + 879 ADP + 879 GDP + 16 tRNA(Ala) + 18 tRNA(Arg) + 20 tRNA(Asn) + 15 tRNA(Asp) + 7 tRNA(Cys) + 14 tRNA(Gln) + 19 tRNA(Glu) + 37 tRNA(Gly) + 9 tRNA(His) + 36 tRNA(Ile) + 65 tRNA(Leu) + 25 tRNA(Lys) + 11 tRNA(Met) + 28 tRNA(Phe) + 15 tRNA(Pro) + 23 tRNA(Ser) + 19 tRNA(Thr) + 13 tRNA(Trp) + 25 tRNA(Tyr) + 24 tRNA(Val) + YNL280C_peptide  (cytoplasm)

18931. r_YNL292W_peptide_translation
   1618 H2O + 809 ATP + 809 GTP + 25 Ala-tRNA(Ala) + 15 Arg-tRNA(Arg) + 14 Asn-tRNA(Asn) + 22 Asp-tRNA(Asp) + 2 Cys-tRNA(Cys) + 20 Gln-tRNA(Gln) + 41 Glu-tRNA(Glu) + 23 Gly-tRNA(Gly) + 8 His-tRNA(His) + 19 Ile-tRNA(Ile) + 36 Leu-tRNA(Leu) + 44 Lys-tRNA(Lys) + 8 Met-tRNA(Met) + 12 Phe-tRNA(Phe) + 15 Pro-tRNA(Pro) + 31 Ser-tRNA(Ser) + 24 Thr-tRNA(Thr) + 2 Trp-tRNA(Trp) + 12 Tyr-tRNA(Tyr) + 31 Val-tRNA(Val) => 1618 H+ + 1618 phosphate + 809 ADP + 809 GDP + 25 tRNA(Ala) + 15 tRNA(Arg) + 14 tRNA(Asn) + 22 tRNA(Asp) + 2 tRNA(Cys) + 20 tRNA(Gln) + 41 tRNA(Glu) + 23 tRNA(Gly) + 8 tRNA(His) + 19 tRNA(Ile) + 36 tRNA(Leu) + 44 tRNA(Lys) + 8 tRNA(Met) + 12 tRNA(Phe) + 15 tRNA(Pro) + 31 tRNA(Ser) + 24 tRNA(Thr) + 2 tRNA(Trp) + 12 tRNA(Tyr) + 31 tRNA(Val) + YNL292W_peptide  (cytoplasm)

18932. r_YNL315C_peptide_translation
   1278 H2O + 639 ATP + 639 GTP + 15 Ala-tRNA(Ala) + 15 Arg-tRNA(Arg) + 18 Asn-tRNA(Asn) + 14 Asp-tRNA(Asp) + 2 Cys-tRNA(Cys) + 23 Gln-tRNA(Gln) + 24 Glu-tRNA(Glu) + 11 Gly-tRNA(Gly) + 9 His-tRNA(His) + 13 Ile-tRNA(Ile) + 31 Leu-tRNA(Leu) + 29 Lys-tRNA(Lys) + 12 Met-tRNA(Met) + 16 Phe-tRNA(Phe) + 18 Pro-tRNA(Pro) + 22 Ser-tRNA(Ser) + 16 Thr-tRNA(Thr) + 4 Trp-tRNA(Trp) + 7 Tyr-tRNA(Tyr) + 20 Val-tRNA(Val) => 1278 H+ + 1278 phosphate + 639 ADP + 639 GDP + 15 tRNA(Ala) + 15 tRNA(Arg) + 18 tRNA(Asn) + 14 tRNA(Asp) + 2 tRNA(Cys) + 23 tRNA(Gln) + 24 tRNA(Glu) + 11 tRNA(Gly) + 9 tRNA(His) + 13 tRNA(Ile) + 31 tRNA(Leu) + 29 tRNA(Lys) + 12 tRNA(Met) + 16 tRNA(Phe) + 18 tRNA(Pro) + 22 tRNA(Ser) + 16 tRNA(Thr) + 4 tRNA(Trp) + 7 tRNA(Tyr) + 20 tRNA(Val) + YNL315C_peptide  (cytoplasm)

18933. r_YNL316C_peptide_translation
   1342 H2O + 671 ATP + 671 GTP + 18 Ala-tRNA(Ala) + 17 Arg-tRNA(Arg) + 21 Asn-tRNA(Asn) + 20 Asp-tRNA(Asp) + 8 Cys-tRNA(Cys) + 16 Gln-tRNA(Gln) + 21 Glu-tRNA(Glu) + 11 Gly-tRNA(Gly) + 11 His-tRNA(His) + 24 Ile-tRNA(Ile) + 33 Leu-tRNA(Leu) + 16 Lys-tRNA(Lys) + 5 Met-tRNA(Met) + 14 Phe-tRNA(Phe) + 16 Pro-tRNA(Pro) + 28 Ser-tRNA(Ser) + 21 Thr-tRNA(Thr) + 4 Trp-tRNA(Trp) + 13 Tyr-tRNA(Tyr) + 18 Val-tRNA(Val) => 1342 H+ + 1342 phosphate + 671 ADP + 671 GDP + 18 tRNA(Ala) + 17 tRNA(Arg) + 21 tRNA(Asn) + 20 tRNA(Asp) + 8 tRNA(Cys) + 16 tRNA(Gln) + 21 tRNA(Glu) + 11 tRNA(Gly) + 11 tRNA(His) + 24 tRNA(Ile) + 33 tRNA(Leu) + 16 tRNA(Lys) + 5 tRNA(Met) + 14 tRNA(Phe) + 16 tRNA(Pro) + 28 tRNA(Ser) + 21 tRNA(Thr) + 4 tRNA(Trp) + 13 tRNA(Tyr) + 18 tRNA(Val) + YNL316C_peptide  (cytoplasm)

18934. r_YNL318C_peptide_translation
   2166 H2O + 1083 ATP + 1083 GTP + 22 Ala-tRNA(Ala) + 14 Arg-tRNA(Arg) + 29 Asn-tRNA(Asn) + 17 Asp-tRNA(Asp) + 10 Cys-tRNA(Cys) + 14 Gln-tRNA(Gln) + 23 Glu-tRNA(Glu) + 43 Gly-tRNA(Gly) + 7 His-tRNA(His) + 68 Ile-tRNA(Ile) + 54 Leu-tRNA(Leu) + 27 Lys-tRNA(Lys) + 19 Met-tRNA(Met) + 37 Phe-tRNA(Phe) + 17 Pro-tRNA(Pro) + 36 Ser-tRNA(Ser) + 37 Thr-tRNA(Thr) + 11 Trp-tRNA(Trp) + 24 Tyr-tRNA(Tyr) + 32 Val-tRNA(Val) => 2166 H+ + 2166 phosphate + 1083 ADP + 1083 GDP + 22 tRNA(Ala) + 14 tRNA(Arg) + 29 tRNA(Asn) + 17 tRNA(Asp) + 10 tRNA(Cys) + 14 tRNA(Gln) + 23 tRNA(Glu) + 43 tRNA(Gly) + 7 tRNA(His) + 68 tRNA(Ile) + 54 tRNA(Leu) + 27 tRNA(Lys) + 19 tRNA(Met) + 37 tRNA(Phe) + 17 tRNA(Pro) + 36 tRNA(Ser) + 37 tRNA(Thr) + 11 tRNA(Trp) + 24 tRNA(Tyr) + 32 tRNA(Val) + YNL318C_peptide  (cytoplasm)

18935. r_YNL325C_peptide_translation
   3522 H2O + 1761 ATP + 1761 GTP + 35 Ala-tRNA(Ala) + 40 Arg-tRNA(Arg) + 54 Asn-tRNA(Asn) + 69 Asp-tRNA(Asp) + 11 Cys-tRNA(Cys) + 28 Gln-tRNA(Gln) + 53 Glu-tRNA(Glu) + 46 Gly-tRNA(Gly) + 24 His-tRNA(His) + 72 Ile-tRNA(Ile) + 76 Leu-tRNA(Leu) + 56 Lys-tRNA(Lys) + 21 Met-tRNA(Met) + 45 Phe-tRNA(Phe) + 28 Pro-tRNA(Pro) + 59 Ser-tRNA(Ser) + 61 Thr-tRNA(Thr) + 14 Trp-tRNA(Trp) + 45 Tyr-tRNA(Tyr) + 43 Val-tRNA(Val) => 3522 H+ + 3522 phosphate + 1761 ADP + 1761 GDP + 35 tRNA(Ala) + 40 tRNA(Arg) + 54 tRNA(Asn) + 69 tRNA(Asp) + 11 tRNA(Cys) + 28 tRNA(Gln) + 53 tRNA(Glu) + 46 tRNA(Gly) + 24 tRNA(His) + 72 tRNA(Ile) + 76 tRNA(Leu) + 56 tRNA(Lys) + 21 tRNA(Met) + 45 tRNA(Phe) + 28 tRNA(Pro) + 59 tRNA(Ser) + 61 tRNA(Thr) + 14 tRNA(Trp) + 45 tRNA(Tyr) + 43 tRNA(Val) + YNL325C_peptide  (cytoplasm)

18936. r_YNL331C_peptide_translation
   1510 H2O + 755 ATP + 755 GTP + 28 Ala-tRNA(Ala) + 17 Arg-tRNA(Arg) + 13 Asn-tRNA(Asn) + 19 Asp-tRNA(Asp) + 2 Cys-tRNA(Cys) + 11 Gln-tRNA(Gln) + 28 Glu-tRNA(Glu) + 32 Gly-tRNA(Gly) + 8 His-tRNA(His) + 27 Ile-tRNA(Ile) + 31 Leu-tRNA(Leu) + 27 Lys-tRNA(Lys) + 12 Met-tRNA(Met) + 14 Phe-tRNA(Phe) + 16 Pro-tRNA(Pro) + 29 Ser-tRNA(Ser) + 18 Thr-tRNA(Thr) + 9 Trp-tRNA(Trp) + 13 Tyr-tRNA(Tyr) + 23 Val-tRNA(Val) => 1510 H+ + 1510 phosphate + 755 ADP + 755 GDP + 28 tRNA(Ala) + 17 tRNA(Arg) + 13 tRNA(Asn) + 19 tRNA(Asp) + 2 tRNA(Cys) + 11 tRNA(Gln) + 28 tRNA(Glu) + 32 tRNA(Gly) + 8 tRNA(His) + 27 tRNA(Ile) + 31 tRNA(Leu) + 27 tRNA(Lys) + 12 tRNA(Met) + 14 tRNA(Phe) + 16 tRNA(Pro) + 29 tRNA(Ser) + 18 tRNA(Thr) + 9 tRNA(Trp) + 13 tRNA(Tyr) + 23 tRNA(Val) + YNL331C_peptide  (cytoplasm)

18937. r_YNL333W_peptide_translation
   1198 H2O + 599 ATP + 599 GTP + 34 Ala-tRNA(Ala) + 11 Arg-tRNA(Arg) + 7 Asn-tRNA(Asn) + 15 Asp-tRNA(Asp) + 5 Cys-tRNA(Cys) + 10 Gln-tRNA(Gln) + 26 Glu-tRNA(Glu) + 26 Gly-tRNA(Gly) + 6 His-tRNA(His) + 23 Ile-tRNA(Ile) + 23 Leu-tRNA(Leu) + 22 Lys-tRNA(Lys) + 13 Met-tRNA(Met) + 8 Phe-tRNA(Phe) + 11 Pro-tRNA(Pro) + 16 Ser-tRNA(Ser) + 14 Thr-tRNA(Thr) + 2 Trp-tRNA(Trp) + 3 Tyr-tRNA(Tyr) + 24 Val-tRNA(Val) => 1198 H+ + 1198 phosphate + 599 ADP + 599 GDP + 34 tRNA(Ala) + 11 tRNA(Arg) + 7 tRNA(Asn) + 15 tRNA(Asp) + 5 tRNA(Cys) + 10 tRNA(Gln) + 26 tRNA(Glu) + 26 tRNA(Gly) + 6 tRNA(His) + 23 tRNA(Ile) + 23 tRNA(Leu) + 22 tRNA(Lys) + 13 tRNA(Met) + 8 tRNA(Phe) + 11 tRNA(Pro) + 16 tRNA(Ser) + 14 tRNA(Thr) + 2 tRNA(Trp) + 3 tRNA(Tyr) + 24 tRNA(Val) + YNL333W_peptide  (cytoplasm)

18938. r_YNL334C_peptide_translation
   894 H2O + 447 ATP + 447 GTP + 16 Ala-tRNA(Ala) + 9 Arg-tRNA(Arg) + 13 Asn-tRNA(Asn) + 12 Asp-tRNA(Asp) + 5 Cys-tRNA(Cys) + 10 Gln-tRNA(Gln) + 15 Glu-tRNA(Glu) + 11 Gly-tRNA(Gly) + 7 His-tRNA(His) + 16 Ile-tRNA(Ile) + 19 Leu-tRNA(Leu) + 17 Lys-tRNA(Lys) + 5 Met-tRNA(Met) + 13 Phe-tRNA(Phe) + 7 Pro-tRNA(Pro) + 11 Ser-tRNA(Ser) + 10 Thr-tRNA(Thr) + 2 Trp-tRNA(Trp) + 6 Tyr-tRNA(Tyr) + 19 Val-tRNA(Val) => 894 H+ + 894 phosphate + 447 ADP + 447 GDP + 16 tRNA(Ala) + 9 tRNA(Arg) + 13 tRNA(Asn) + 12 tRNA(Asp) + 5 tRNA(Cys) + 10 tRNA(Gln) + 15 tRNA(Glu) + 11 tRNA(Gly) + 7 tRNA(His) + 16 tRNA(Ile) + 19 tRNA(Leu) + 17 tRNA(Lys) + 5 tRNA(Met) + 13 tRNA(Phe) + 7 tRNA(Pro) + 11 tRNA(Ser) + 10 tRNA(Thr) + 2 tRNA(Trp) + 6 tRNA(Tyr) + 19 tRNA(Val) + YNL334C_peptide  (cytoplasm)

18939. r_YNL335W_peptide_translation
   906 H2O + 453 ATP + 453 GTP + 18 Ala-tRNA(Ala) + 13 Arg-tRNA(Arg) + 12 Asn-tRNA(Asn) + 14 Asp-tRNA(Asp) + 3 Cys-tRNA(Cys) + 8 Gln-tRNA(Gln) + 11 Glu-tRNA(Glu) + 12 Gly-tRNA(Gly) + 6 His-tRNA(His) + 14 Ile-tRNA(Ile) + 19 Leu-tRNA(Leu) + 7 Lys-tRNA(Lys) + 4 Met-tRNA(Met) + 9 Phe-tRNA(Phe) + 11 Pro-tRNA(Pro) + 13 Ser-tRNA(Ser) + 20 Thr-tRNA(Thr) + 3 Trp-tRNA(Trp) + 9 Tyr-tRNA(Tyr) + 20 Val-tRNA(Val) => 906 H+ + 906 phosphate + 453 ADP + 453 GDP + 18 tRNA(Ala) + 13 tRNA(Arg) + 12 tRNA(Asn) + 14 tRNA(Asp) + 3 tRNA(Cys) + 8 tRNA(Gln) + 11 tRNA(Glu) + 12 tRNA(Gly) + 6 tRNA(His) + 14 tRNA(Ile) + 19 tRNA(Leu) + 7 tRNA(Lys) + 4 tRNA(Met) + 9 tRNA(Phe) + 11 tRNA(Pro) + 13 tRNA(Ser) + 20 tRNA(Thr) + 3 tRNA(Trp) + 9 tRNA(Tyr) + 20 tRNA(Val) + YNL335W_peptide  (cytoplasm)

18940. r_YNR001C_peptide_translation
   1922 H2O + 961 ATP + 961 GTP + 41 Ala-tRNA(Ala) + 21 Arg-tRNA(Arg) + 13 Asn-tRNA(Asn) + 19 Asp-tRNA(Asp) + Cys-tRNA(Cys) + 15 Gln-tRNA(Gln) + 39 Glu-tRNA(Glu) + 35 Gly-tRNA(Gly) + 13 His-tRNA(His) + 25 Ile-tRNA(Ile) + 57 Leu-tRNA(Leu) + 39 Lys-tRNA(Lys) + 6 Met-tRNA(Met) + 18 Phe-tRNA(Phe) + 23 Pro-tRNA(Pro) + 36 Ser-tRNA(Ser) + 26 Thr-tRNA(Thr) + 6 Trp-tRNA(Trp) + 20 Tyr-tRNA(Tyr) + 27 Val-tRNA(Val) => 1922 H+ + 1922 phosphate + 961 ADP + 961 GDP + 41 tRNA(Ala) + 21 tRNA(Arg) + 13 tRNA(Asn) + 19 tRNA(Asp) + tRNA(Cys) + 15 tRNA(Gln) + 39 tRNA(Glu) + 35 tRNA(Gly) + 13 tRNA(His) + 25 tRNA(Ile) + 57 tRNA(Leu) + 39 tRNA(Lys) + 6 tRNA(Met) + 18 tRNA(Phe) + 23 tRNA(Pro) + 36 tRNA(Ser) + 26 tRNA(Thr) + 6 tRNA(Trp) + 20 tRNA(Tyr) + 27 tRNA(Val) + YNR001C_peptide  (cytoplasm)

18941. r_YNR008W_peptide_translation
   2650 H2O + 1325 ATP + 1325 GTP + 34 Ala-tRNA(Ala) + 37 Arg-tRNA(Arg) + 41 Asn-tRNA(Asn) + 44 Asp-tRNA(Asp) + 5 Cys-tRNA(Cys) + 22 Gln-tRNA(Gln) + 41 Glu-tRNA(Glu) + 54 Gly-tRNA(Gly) + 22 His-tRNA(His) + 37 Ile-tRNA(Ile) + 55 Leu-tRNA(Leu) + 39 Lys-tRNA(Lys) + 23 Met-tRNA(Met) + 31 Phe-tRNA(Phe) + 27 Pro-tRNA(Pro) + 51 Ser-tRNA(Ser) + 23 Thr-tRNA(Thr) + 16 Trp-tRNA(Trp) + 24 Tyr-tRNA(Tyr) + 36 Val-tRNA(Val) => 2650 H+ + 2650 phosphate + 1325 ADP + 1325 GDP + 34 tRNA(Ala) + 37 tRNA(Arg) + 41 tRNA(Asn) + 44 tRNA(Asp) + 5 tRNA(Cys) + 22 tRNA(Gln) + 41 tRNA(Glu) + 54 tRNA(Gly) + 22 tRNA(His) + 37 tRNA(Ile) + 55 tRNA(Leu) + 39 tRNA(Lys) + 23 tRNA(Met) + 31 tRNA(Phe) + 27 tRNA(Pro) + 51 tRNA(Ser) + 23 tRNA(Thr) + 16 tRNA(Trp) + 24 tRNA(Tyr) + 36 tRNA(Val) + YNR008W_peptide  (cytoplasm)

18942. r_YNR012W_peptide_translation
   2010 H2O + 1005 ATP + 1005 GTP + 32 Ala-tRNA(Ala) + 24 Arg-tRNA(Arg) + 32 Asn-tRNA(Asn) + 35 Asp-tRNA(Asp) + 8 Cys-tRNA(Cys) + 13 Gln-tRNA(Gln) + 22 Glu-tRNA(Glu) + 25 Gly-tRNA(Gly) + 12 His-tRNA(His) + 51 Ile-tRNA(Ile) + 48 Leu-tRNA(Leu) + 34 Lys-tRNA(Lys) + 13 Met-tRNA(Met) + 20 Phe-tRNA(Phe) + 22 Pro-tRNA(Pro) + 35 Ser-tRNA(Ser) + 22 Thr-tRNA(Thr) + 5 Trp-tRNA(Trp) + 14 Tyr-tRNA(Tyr) + 35 Val-tRNA(Val) => 2010 H+ + 2010 phosphate + 1005 ADP + 1005 GDP + 32 tRNA(Ala) + 24 tRNA(Arg) + 32 tRNA(Asn) + 35 tRNA(Asp) + 8 tRNA(Cys) + 13 tRNA(Gln) + 22 tRNA(Glu) + 25 tRNA(Gly) + 12 tRNA(His) + 51 tRNA(Ile) + 48 tRNA(Leu) + 34 tRNA(Lys) + 13 tRNA(Met) + 20 tRNA(Phe) + 22 tRNA(Pro) + 35 tRNA(Ser) + 22 tRNA(Thr) + 5 tRNA(Trp) + 14 tRNA(Tyr) + 35 tRNA(Val) + YNR012W_peptide  (cytoplasm)

18943. r_YNR013C_peptide_translation
   3582 H2O + 1791 ATP + 1791 GTP + 56 Ala-tRNA(Ala) + 25 Arg-tRNA(Arg) + 55 Asn-tRNA(Asn) + 35 Asp-tRNA(Asp) + 10 Cys-tRNA(Cys) + 41 Gln-tRNA(Gln) + 30 Glu-tRNA(Glu) + 37 Gly-tRNA(Gly) + 20 His-tRNA(His) + 76 Ile-tRNA(Ile) + 105 Leu-tRNA(Leu) + 43 Lys-tRNA(Lys) + 31 Met-tRNA(Met) + 47 Phe-tRNA(Phe) + 42 Pro-tRNA(Pro) + 97 Ser-tRNA(Ser) + 57 Thr-tRNA(Thr) + 13 Trp-tRNA(Trp) + 20 Tyr-tRNA(Tyr) + 55 Val-tRNA(Val) => 3582 H+ + 3582 phosphate + 1791 ADP + 1791 GDP + 56 tRNA(Ala) + 25 tRNA(Arg) + 55 tRNA(Asn) + 35 tRNA(Asp) + 10 tRNA(Cys) + 41 tRNA(Gln) + 30 tRNA(Glu) + 37 tRNA(Gly) + 20 tRNA(His) + 76 tRNA(Ile) + 105 tRNA(Leu) + 43 tRNA(Lys) + 31 tRNA(Met) + 47 tRNA(Phe) + 42 tRNA(Pro) + 97 tRNA(Ser) + 57 tRNA(Thr) + 13 tRNA(Trp) + 20 tRNA(Tyr) + 55 tRNA(Val) + YNR013C_peptide  (cytoplasm)

18944. r_YNR016C_peptide_translation
   8938 H2O + 4469 ATP + 4469 GTP + 157 Ala-tRNA(Ala) + 122 Arg-tRNA(Arg) + 102 Asn-tRNA(Asn) + 123 Asp-tRNA(Asp) + 12 Cys-tRNA(Cys) + 80 Gln-tRNA(Gln) + 173 Glu-tRNA(Glu) + 149 Gly-tRNA(Gly) + 53 His-tRNA(His) + 161 Ile-tRNA(Ile) + 199 Leu-tRNA(Leu) + 137 Lys-tRNA(Lys) + 51 Met-tRNA(Met) + 92 Phe-tRNA(Phe) + 105 Pro-tRNA(Pro) + 156 Ser-tRNA(Ser) + 113 Thr-tRNA(Thr) + 24 Trp-tRNA(Trp) + 68 Tyr-tRNA(Tyr) + 157 Val-tRNA(Val) => 8938 H+ + 8938 phosphate + 4469 ADP + 4469 GDP + 157 tRNA(Ala) + 122 tRNA(Arg) + 102 tRNA(Asn) + 123 tRNA(Asp) + 12 tRNA(Cys) + 80 tRNA(Gln) + 173 tRNA(Glu) + 149 tRNA(Gly) + 53 tRNA(His) + 161 tRNA(Ile) + 199 tRNA(Leu) + 137 tRNA(Lys) + 51 tRNA(Met) + 92 tRNA(Phe) + 105 tRNA(Pro) + 156 tRNA(Ser) + 113 tRNA(Thr) + 24 tRNA(Trp) + 68 tRNA(Tyr) + 157 tRNA(Val) + YNR016C_peptide  (cytoplasm)

18945. r_YNR019W_peptide_translation
   2574 H2O + 1287 ATP + 1287 GTP + 37 Ala-tRNA(Ala) + 22 Arg-tRNA(Arg) + 28 Asn-tRNA(Asn) + 29 Asp-tRNA(Asp) + 8 Cys-tRNA(Cys) + 16 Gln-tRNA(Gln) + 33 Glu-tRNA(Glu) + 31 Gly-tRNA(Gly) + 14 His-tRNA(His) + 45 Ile-tRNA(Ile) + 64 Leu-tRNA(Leu) + 41 Lys-tRNA(Lys) + 26 Met-tRNA(Met) + 50 Phe-tRNA(Phe) + 17 Pro-tRNA(Pro) + 51 Ser-tRNA(Ser) + 45 Thr-tRNA(Thr) + 16 Trp-tRNA(Trp) + 28 Tyr-tRNA(Tyr) + 42 Val-tRNA(Val) => 2574 H+ + 2574 phosphate + 1287 ADP + 1287 GDP + 37 tRNA(Ala) + 22 tRNA(Arg) + 28 tRNA(Asn) + 29 tRNA(Asp) + 8 tRNA(Cys) + 16 tRNA(Gln) + 33 tRNA(Glu) + 31 tRNA(Gly) + 14 tRNA(His) + 45 tRNA(Ile) + 64 tRNA(Leu) + 41 tRNA(Lys) + 26 tRNA(Met) + 50 tRNA(Phe) + 17 tRNA(Pro) + 51 tRNA(Ser) + 45 tRNA(Thr) + 16 tRNA(Trp) + 28 tRNA(Tyr) + 42 tRNA(Val) + YNR019W_peptide  (cytoplasm)

18946. r_YNR027W_peptide_translation
   1274 H2O + 637 ATP + 637 GTP + 16 Ala-tRNA(Ala) + 11 Arg-tRNA(Arg) + 11 Asn-tRNA(Asn) + 21 Asp-tRNA(Asp) + 6 Cys-tRNA(Cys) + 16 Gln-tRNA(Gln) + 14 Glu-tRNA(Glu) + 21 Gly-tRNA(Gly) + 6 His-tRNA(His) + 25 Ile-tRNA(Ile) + 38 Leu-tRNA(Leu) + 22 Lys-tRNA(Lys) + 5 Met-tRNA(Met) + 14 Phe-tRNA(Phe) + 9 Pro-tRNA(Pro) + 26 Ser-tRNA(Ser) + 18 Thr-tRNA(Thr) + 3 Trp-tRNA(Trp) + 11 Tyr-tRNA(Tyr) + 25 Val-tRNA(Val) => 1274 H+ + 1274 phosphate + 637 ADP + 637 GDP + 16 tRNA(Ala) + 11 tRNA(Arg) + 11 tRNA(Asn) + 21 tRNA(Asp) + 6 tRNA(Cys) + 16 tRNA(Gln) + 14 tRNA(Glu) + 21 tRNA(Gly) + 6 tRNA(His) + 25 tRNA(Ile) + 38 tRNA(Leu) + 22 tRNA(Lys) + 5 tRNA(Met) + 14 tRNA(Phe) + 9 tRNA(Pro) + 26 tRNA(Ser) + 18 tRNA(Thr) + 3 tRNA(Trp) + 11 tRNA(Tyr) + 25 tRNA(Val) + YNR027W_peptide  (cytoplasm)

18947. r_YNR030W_peptide_translation
   2210 H2O + 1105 ATP + 1105 GTP + 31 Ala-tRNA(Ala) + 13 Arg-tRNA(Arg) + 24 Asn-tRNA(Asn) + 21 Asp-tRNA(Asp) + 4 Cys-tRNA(Cys) + 13 Gln-tRNA(Gln) + 24 Glu-tRNA(Glu) + 27 Gly-tRNA(Gly) + 11 His-tRNA(His) + 47 Ile-tRNA(Ile) + 65 Leu-tRNA(Leu) + 30 Lys-tRNA(Lys) + 18 Met-tRNA(Met) + 45 Phe-tRNA(Phe) + 23 Pro-tRNA(Pro) + 38 Ser-tRNA(Ser) + 42 Thr-tRNA(Thr) + 10 Trp-tRNA(Trp) + 23 Tyr-tRNA(Tyr) + 43 Val-tRNA(Val) => 2210 H+ + 2210 phosphate + 1105 ADP + 1105 GDP + 31 tRNA(Ala) + 13 tRNA(Arg) + 24 tRNA(Asn) + 21 tRNA(Asp) + 4 tRNA(Cys) + 13 tRNA(Gln) + 24 tRNA(Glu) + 27 tRNA(Gly) + 11 tRNA(His) + 47 tRNA(Ile) + 65 tRNA(Leu) + 30 tRNA(Lys) + 18 tRNA(Met) + 45 tRNA(Phe) + 23 tRNA(Pro) + 38 tRNA(Ser) + 42 tRNA(Thr) + 10 tRNA(Trp) + 23 tRNA(Tyr) + 43 tRNA(Val) + YNR030W_peptide  (cytoplasm)

18948. r_YNR033W_peptide_translation
   3154 H2O + 1577 ATP + 1577 GTP + 32 Ala-tRNA(Ala) + 23 Arg-tRNA(Arg) + 40 Asn-tRNA(Asn) + 48 Asp-tRNA(Asp) + 16 Cys-tRNA(Cys) + 36 Gln-tRNA(Gln) + 49 Glu-tRNA(Glu) + 53 Gly-tRNA(Gly) + 17 His-tRNA(His) + 54 Ile-tRNA(Ile) + 76 Leu-tRNA(Leu) + 56 Lys-tRNA(Lys) + 20 Met-tRNA(Met) + 34 Phe-tRNA(Phe) + 37 Pro-tRNA(Pro) + 60 Ser-tRNA(Ser) + 46 Thr-tRNA(Thr) + 11 Trp-tRNA(Trp) + 28 Tyr-tRNA(Tyr) + 52 Val-tRNA(Val) => 3154 H+ + 3154 phosphate + 1577 ADP + 1577 GDP + 32 tRNA(Ala) + 23 tRNA(Arg) + 40 tRNA(Asn) + 48 tRNA(Asp) + 16 tRNA(Cys) + 36 tRNA(Gln) + 49 tRNA(Glu) + 53 tRNA(Gly) + 17 tRNA(His) + 54 tRNA(Ile) + 76 tRNA(Leu) + 56 tRNA(Lys) + 20 tRNA(Met) + 34 tRNA(Phe) + 37 tRNA(Pro) + 60 tRNA(Ser) + 46 tRNA(Thr) + 11 tRNA(Trp) + 28 tRNA(Tyr) + 52 tRNA(Val) + YNR033W_peptide  (cytoplasm)

18949. r_YNR041C_peptide_translation
   1494 H2O + 747 ATP + 747 GTP + 33 Ala-tRNA(Ala) + 21 Arg-tRNA(Arg) + 8 Asn-tRNA(Asn) + 10 Asp-tRNA(Asp) + 6 Cys-tRNA(Cys) + 8 Gln-tRNA(Gln) + 7 Glu-tRNA(Glu) + 35 Gly-tRNA(Gly) + His-tRNA(His) + 22 Ile-tRNA(Ile) + 48 Leu-tRNA(Leu) + 20 Lys-tRNA(Lys) + 16 Met-tRNA(Met) + 19 Phe-tRNA(Phe) + 19 Pro-tRNA(Pro) + 36 Ser-tRNA(Ser) + 17 Thr-tRNA(Thr) + 12 Trp-tRNA(Trp) + 15 Tyr-tRNA(Tyr) + 20 Val-tRNA(Val) => 1494 H+ + 1494 phosphate + 747 ADP + 747 GDP + 33 tRNA(Ala) + 21 tRNA(Arg) + 8 tRNA(Asn) + 10 tRNA(Asp) + 6 tRNA(Cys) + 8 tRNA(Gln) + 7 tRNA(Glu) + 35 tRNA(Gly) + tRNA(His) + 22 tRNA(Ile) + 48 tRNA(Leu) + 20 tRNA(Lys) + 16 tRNA(Met) + 19 tRNA(Phe) + 19 tRNA(Pro) + 36 tRNA(Ser) + 17 tRNA(Thr) + 12 tRNA(Trp) + 15 tRNA(Tyr) + 20 tRNA(Val) + YNR041C_peptide  (cytoplasm)

18950. r_YNR043W_peptide_translation
   1590 H2O + 795 ATP + 795 GTP + 37 Ala-tRNA(Ala) + 16 Arg-tRNA(Arg) + 16 Asn-tRNA(Asn) + 22 Asp-tRNA(Asp) + 5 Cys-tRNA(Cys) + 16 Gln-tRNA(Gln) + 27 Glu-tRNA(Glu) + 18 Gly-tRNA(Gly) + 7 His-tRNA(His) + 19 Ile-tRNA(Ile) + 34 Leu-tRNA(Leu) + 25 Lys-tRNA(Lys) + 11 Met-tRNA(Met) + 20 Phe-tRNA(Phe) + 15 Pro-tRNA(Pro) + 38 Ser-tRNA(Ser) + 31 Thr-tRNA(Thr) + 7 Trp-tRNA(Trp) + 10 Tyr-tRNA(Tyr) + 23 Val-tRNA(Val) => 1590 H+ + 1590 phosphate + 795 ADP + 795 GDP + 37 tRNA(Ala) + 16 tRNA(Arg) + 16 tRNA(Asn) + 22 tRNA(Asp) + 5 tRNA(Cys) + 16 tRNA(Gln) + 27 tRNA(Glu) + 18 tRNA(Gly) + 7 tRNA(His) + 19 tRNA(Ile) + 34 tRNA(Leu) + 25 tRNA(Lys) + 11 tRNA(Met) + 20 tRNA(Phe) + 15 tRNA(Pro) + 38 tRNA(Ser) + 31 tRNA(Thr) + 7 tRNA(Trp) + 10 tRNA(Tyr) + 23 tRNA(Val) + YNR043W_peptide  (cytoplasm)

18951. r_YNR050C_peptide_translation
   1790 H2O + 895 ATP + 895 GTP + 41 Ala-tRNA(Ala) + 15 Arg-tRNA(Arg) + 15 Asn-tRNA(Asn) + 36 Asp-tRNA(Asp) + 4 Cys-tRNA(Cys) + 6 Gln-tRNA(Gln) + 25 Glu-tRNA(Glu) + 32 Gly-tRNA(Gly) + 5 His-tRNA(His) + 28 Ile-tRNA(Ile) + 44 Leu-tRNA(Leu) + 34 Lys-tRNA(Lys) + 10 Met-tRNA(Met) + 14 Phe-tRNA(Phe) + 22 Pro-tRNA(Pro) + 31 Ser-tRNA(Ser) + 28 Thr-tRNA(Thr) + 6 Trp-tRNA(Trp) + 20 Tyr-tRNA(Tyr) + 31 Val-tRNA(Val) => 1790 H+ + 1790 phosphate + 895 ADP + 895 GDP + 41 tRNA(Ala) + 15 tRNA(Arg) + 15 tRNA(Asn) + 36 tRNA(Asp) + 4 tRNA(Cys) + 6 tRNA(Gln) + 25 tRNA(Glu) + 32 tRNA(Gly) + 5 tRNA(His) + 28 tRNA(Ile) + 44 tRNA(Leu) + 34 tRNA(Lys) + 10 tRNA(Met) + 14 tRNA(Phe) + 22 tRNA(Pro) + 31 tRNA(Ser) + 28 tRNA(Thr) + 6 tRNA(Trp) + 20 tRNA(Tyr) + 31 tRNA(Val) + YNR050C_peptide  (cytoplasm)

18952. r_YNR056C_peptide_translation
   2250 H2O + 1125 ATP + 1125 GTP + 29 Ala-tRNA(Ala) + 15 Arg-tRNA(Arg) + 22 Asn-tRNA(Asn) + 15 Asp-tRNA(Asp) + 19 Cys-tRNA(Cys) + 11 Gln-tRNA(Gln) + 20 Glu-tRNA(Glu) + 35 Gly-tRNA(Gly) + 10 His-tRNA(His) + 56 Ile-tRNA(Ile) + 49 Leu-tRNA(Leu) + 20 Lys-tRNA(Lys) + 17 Met-tRNA(Met) + 48 Phe-tRNA(Phe) + 22 Pro-tRNA(Pro) + 63 Ser-tRNA(Ser) + 32 Thr-tRNA(Thr) + 10 Trp-tRNA(Trp) + 20 Tyr-tRNA(Tyr) + 49 Val-tRNA(Val) => 2250 H+ + 2250 phosphate + 1125 ADP + 1125 GDP + 29 tRNA(Ala) + 15 tRNA(Arg) + 22 tRNA(Asn) + 15 tRNA(Asp) + 19 tRNA(Cys) + 11 tRNA(Gln) + 20 tRNA(Glu) + 35 tRNA(Gly) + 10 tRNA(His) + 56 tRNA(Ile) + 49 tRNA(Leu) + 20 tRNA(Lys) + 17 tRNA(Met) + 48 tRNA(Phe) + 22 tRNA(Pro) + 63 tRNA(Ser) + 32 tRNA(Thr) + 10 tRNA(Trp) + 20 tRNA(Tyr) + 49 tRNA(Val) + YNR056C_peptide  (cytoplasm)

18953. r_YNR057C_peptide_translation
   954 H2O + 477 ATP + 477 GTP + 13 Ala-tRNA(Ala) + 4 Arg-tRNA(Arg) + 11 Asn-tRNA(Asn) + 11 Asp-tRNA(Asp) + 3 Cys-tRNA(Cys) + 16 Gln-tRNA(Gln) + 17 Glu-tRNA(Glu) + 15 Gly-tRNA(Gly) + 8 His-tRNA(His) + 11 Ile-tRNA(Ile) + 24 Leu-tRNA(Leu) + 12 Lys-tRNA(Lys) + 6 Met-tRNA(Met) + 7 Phe-tRNA(Phe) + 14 Pro-tRNA(Pro) + 13 Ser-tRNA(Ser) + 20 Thr-tRNA(Thr) + 5 Trp-tRNA(Trp) + 4 Tyr-tRNA(Tyr) + 24 Val-tRNA(Val) => 954 H+ + 954 phosphate + 477 ADP + 477 GDP + 13 tRNA(Ala) + 4 tRNA(Arg) + 11 tRNA(Asn) + 11 tRNA(Asp) + 3 tRNA(Cys) + 16 tRNA(Gln) + 17 tRNA(Glu) + 15 tRNA(Gly) + 8 tRNA(His) + 11 tRNA(Ile) + 24 tRNA(Leu) + 12 tRNA(Lys) + 6 tRNA(Met) + 7 tRNA(Phe) + 14 tRNA(Pro) + 13 tRNA(Ser) + 20 tRNA(Thr) + 5 tRNA(Trp) + 4 tRNA(Tyr) + 24 tRNA(Val) + YNR057C_peptide  (cytoplasm)

18954. r_YNR058W_peptide_translation
   1926 H2O + 963 ATP + 963 GTP + 25 Ala-tRNA(Ala) + 10 Arg-tRNA(Arg) + 23 Asn-tRNA(Asn) + 25 Asp-tRNA(Asp) + 12 Cys-tRNA(Cys) + 22 Gln-tRNA(Gln) + 28 Glu-tRNA(Glu) + 32 Gly-tRNA(Gly) + 18 His-tRNA(His) + 33 Ile-tRNA(Ile) + 41 Leu-tRNA(Leu) + 33 Lys-tRNA(Lys) + 15 Met-tRNA(Met) + 19 Phe-tRNA(Phe) + 23 Pro-tRNA(Pro) + 35 Ser-tRNA(Ser) + 22 Thr-tRNA(Thr) + 7 Trp-tRNA(Trp) + 17 Tyr-tRNA(Tyr) + 41 Val-tRNA(Val) => 1926 H+ + 1926 phosphate + 963 ADP + 963 GDP + 25 tRNA(Ala) + 10 tRNA(Arg) + 23 tRNA(Asn) + 25 tRNA(Asp) + 12 tRNA(Cys) + 22 tRNA(Gln) + 28 tRNA(Glu) + 32 tRNA(Gly) + 18 tRNA(His) + 33 tRNA(Ile) + 41 tRNA(Leu) + 33 tRNA(Lys) + 15 tRNA(Met) + 19 tRNA(Phe) + 23 tRNA(Pro) + 35 tRNA(Ser) + 22 tRNA(Thr) + 7 tRNA(Trp) + 17 tRNA(Tyr) + 41 tRNA(Val) + YNR058W_peptide  (cytoplasm)

18955. r_YNR060W_peptide_translation
   2882 H2O + 1441 ATP + 1441 GTP + 58 Ala-tRNA(Ala) + 33 Arg-tRNA(Arg) + 32 Asn-tRNA(Asn) + 18 Asp-tRNA(Asp) + 12 Cys-tRNA(Cys) + 17 Gln-tRNA(Gln) + 37 Glu-tRNA(Glu) + 44 Gly-tRNA(Gly) + 22 His-tRNA(His) + 50 Ile-tRNA(Ile) + 75 Leu-tRNA(Leu) + 45 Lys-tRNA(Lys) + 17 Met-tRNA(Met) + 44 Phe-tRNA(Phe) + 28 Pro-tRNA(Pro) + 44 Ser-tRNA(Ser) + 42 Thr-tRNA(Thr) + 10 Trp-tRNA(Trp) + 47 Tyr-tRNA(Tyr) + 45 Val-tRNA(Val) => 2882 H+ + 2882 phosphate + 1441 ADP + 1441 GDP + 58 tRNA(Ala) + 33 tRNA(Arg) + 32 tRNA(Asn) + 18 tRNA(Asp) + 12 tRNA(Cys) + 17 tRNA(Gln) + 37 tRNA(Glu) + 44 tRNA(Gly) + 22 tRNA(His) + 50 tRNA(Ile) + 75 tRNA(Leu) + 45 tRNA(Lys) + 17 tRNA(Met) + 44 tRNA(Phe) + 28 tRNA(Pro) + 44 tRNA(Ser) + 42 tRNA(Thr) + 10 tRNA(Trp) + 47 tRNA(Tyr) + 45 tRNA(Val) + YNR060W_peptide  (cytoplasm)

18956. r_YNR067C_peptide_translation
   4474 H2O + 2237 ATP + 2237 GTP + 66 Ala-tRNA(Ala) + 16 Arg-tRNA(Arg) + 66 Asn-tRNA(Asn) + 55 Asp-tRNA(Asp) + 2 Cys-tRNA(Cys) + 44 Gln-tRNA(Gln) + 51 Glu-tRNA(Glu) + 60 Gly-tRNA(Gly) + 14 His-tRNA(His) + 68 Ile-tRNA(Ile) + 92 Leu-tRNA(Leu) + 31 Lys-tRNA(Lys) + 23 Met-tRNA(Met) + 40 Phe-tRNA(Phe) + 41 Pro-tRNA(Pro) + 197 Ser-tRNA(Ser) + 109 Thr-tRNA(Thr) + 13 Trp-tRNA(Trp) + 61 Tyr-tRNA(Tyr) + 69 Val-tRNA(Val) => 4474 H+ + 4474 phosphate + 2237 ADP + 2237 GDP + 66 tRNA(Ala) + 16 tRNA(Arg) + 66 tRNA(Asn) + 55 tRNA(Asp) + 2 tRNA(Cys) + 44 tRNA(Gln) + 51 tRNA(Glu) + 60 tRNA(Gly) + 14 tRNA(His) + 68 tRNA(Ile) + 92 tRNA(Leu) + 31 tRNA(Lys) + 23 tRNA(Met) + 40 tRNA(Phe) + 41 tRNA(Pro) + 197 tRNA(Ser) + 109 tRNA(Thr) + 13 tRNA(Trp) + 61 tRNA(Tyr) + 69 tRNA(Val) + YNR067C_peptide  (cytoplasm)

18957. r_YNR072W_peptide_translation
   2262 H2O + 1131 ATP + 1131 GTP + 34 Ala-tRNA(Ala) + 19 Arg-tRNA(Arg) + 16 Asn-tRNA(Asn) + 21 Asp-tRNA(Asp) + 14 Cys-tRNA(Cys) + 14 Gln-tRNA(Gln) + 28 Glu-tRNA(Glu) + 54 Gly-tRNA(Gly) + 6 His-tRNA(His) + 48 Ile-tRNA(Ile) + 53 Leu-tRNA(Leu) + 29 Lys-tRNA(Lys) + 17 Met-tRNA(Met) + 40 Phe-tRNA(Phe) + 24 Pro-tRNA(Pro) + 41 Ser-tRNA(Ser) + 27 Thr-tRNA(Thr) + 13 Trp-tRNA(Trp) + 25 Tyr-tRNA(Tyr) + 42 Val-tRNA(Val) => 2262 H+ + 2262 phosphate + 1131 ADP + 1131 GDP + 34 tRNA(Ala) + 19 tRNA(Arg) + 16 tRNA(Asn) + 21 tRNA(Asp) + 14 tRNA(Cys) + 14 tRNA(Gln) + 28 tRNA(Glu) + 54 tRNA(Gly) + 6 tRNA(His) + 48 tRNA(Ile) + 53 tRNA(Leu) + 29 tRNA(Lys) + 17 tRNA(Met) + 40 tRNA(Phe) + 24 tRNA(Pro) + 41 tRNA(Ser) + 27 tRNA(Thr) + 13 tRNA(Trp) + 25 tRNA(Tyr) + 42 tRNA(Val) + YNR072W_peptide  (cytoplasm)

18958. r_YNR073C_peptide_translation
   2014 H2O + 1007 ATP + 1007 GTP + 36 Ala-tRNA(Ala) + 20 Arg-tRNA(Arg) + 18 Asn-tRNA(Asn) + 33 Asp-tRNA(Asp) + 7 Cys-tRNA(Cys) + 11 Gln-tRNA(Gln) + 33 Glu-tRNA(Glu) + 30 Gly-tRNA(Gly) + 13 His-tRNA(His) + 27 Ile-tRNA(Ile) + 47 Leu-tRNA(Leu) + 36 Lys-tRNA(Lys) + 21 Met-tRNA(Met) + 14 Phe-tRNA(Phe) + 31 Pro-tRNA(Pro) + 22 Ser-tRNA(Ser) + 32 Thr-tRNA(Thr) + 6 Trp-tRNA(Trp) + 24 Tyr-tRNA(Tyr) + 42 Val-tRNA(Val) => 2014 H+ + 2014 phosphate + 1007 ADP + 1007 GDP + 36 tRNA(Ala) + 20 tRNA(Arg) + 18 tRNA(Asn) + 33 tRNA(Asp) + 7 tRNA(Cys) + 11 tRNA(Gln) + 33 tRNA(Glu) + 30 tRNA(Gly) + 13 tRNA(His) + 27 tRNA(Ile) + 47 tRNA(Leu) + 36 tRNA(Lys) + 21 tRNA(Met) + 14 tRNA(Phe) + 31 tRNA(Pro) + 22 tRNA(Ser) + 32 tRNA(Thr) + 6 tRNA(Trp) + 24 tRNA(Tyr) + 42 tRNA(Val) + YNR073C_peptide  (cytoplasm)

18959. r_YOL011W_peptide_translation
   2750 H2O + 1375 ATP + 1375 GTP + 48 Ala-tRNA(Ala) + 23 Arg-tRNA(Arg) + 54 Asn-tRNA(Asn) + 43 Asp-tRNA(Asp) + 9 Cys-tRNA(Cys) + 21 Gln-tRNA(Gln) + 27 Glu-tRNA(Glu) + 46 Gly-tRNA(Gly) + 8 His-tRNA(His) + 39 Ile-tRNA(Ile) + 60 Leu-tRNA(Leu) + 26 Lys-tRNA(Lys) + 15 Met-tRNA(Met) + 41 Phe-tRNA(Phe) + 32 Pro-tRNA(Pro) + 82 Ser-tRNA(Ser) + 44 Thr-tRNA(Thr) + 11 Trp-tRNA(Trp) + 19 Tyr-tRNA(Tyr) + 39 Val-tRNA(Val) => 2750 H+ + 2750 phosphate + 1375 ADP + 1375 GDP + 48 tRNA(Ala) + 23 tRNA(Arg) + 54 tRNA(Asn) + 43 tRNA(Asp) + 9 tRNA(Cys) + 21 tRNA(Gln) + 27 tRNA(Glu) + 46 tRNA(Gly) + 8 tRNA(His) + 39 tRNA(Ile) + 60 tRNA(Leu) + 26 tRNA(Lys) + 15 tRNA(Met) + 41 tRNA(Phe) + 32 tRNA(Pro) + 82 tRNA(Ser) + 44 tRNA(Thr) + 11 tRNA(Trp) + 19 tRNA(Tyr) + 39 tRNA(Val) + YOL011W_peptide  (cytoplasm)

18960. r_YOL020W_peptide_translation
   2374 H2O + 1187 ATP + 1187 GTP + 41 Ala-tRNA(Ala) + 19 Arg-tRNA(Arg) + 21 Asn-tRNA(Asn) + 21 Asp-tRNA(Asp) + 14 Cys-tRNA(Cys) + 15 Gln-tRNA(Gln) + 21 Glu-tRNA(Glu) + 53 Gly-tRNA(Gly) + 14 His-tRNA(His) + 61 Ile-tRNA(Ile) + 57 Leu-tRNA(Leu) + 30 Lys-tRNA(Lys) + 12 Met-tRNA(Met) + 41 Phe-tRNA(Phe) + 19 Pro-tRNA(Pro) + 55 Ser-tRNA(Ser) + 21 Thr-tRNA(Thr) + 17 Trp-tRNA(Trp) + 16 Tyr-tRNA(Tyr) + 45 Val-tRNA(Val) => 2374 H+ + 2374 phosphate + 1187 ADP + 1187 GDP + 41 tRNA(Ala) + 19 tRNA(Arg) + 21 tRNA(Asn) + 21 tRNA(Asp) + 14 tRNA(Cys) + 15 tRNA(Gln) + 21 tRNA(Glu) + 53 tRNA(Gly) + 14 tRNA(His) + 61 tRNA(Ile) + 57 tRNA(Leu) + 30 tRNA(Lys) + 12 tRNA(Met) + 41 tRNA(Phe) + 19 tRNA(Pro) + 55 tRNA(Ser) + 21 tRNA(Thr) + 17 tRNA(Trp) + 16 tRNA(Tyr) + 45 tRNA(Val) + YOL020W_peptide  (cytoplasm)

18961. r_YOL033W_peptide_translation
   2150 H2O + 1075 ATP + 1075 GTP + 27 Ala-tRNA(Ala) + 29 Arg-tRNA(Arg) + 26 Asn-tRNA(Asn) + 28 Asp-tRNA(Asp) + 11 Cys-tRNA(Cys) + 15 Gln-tRNA(Gln) + 35 Glu-tRNA(Glu) + 28 Gly-tRNA(Gly) + 16 His-tRNA(His) + 35 Ile-tRNA(Ile) + 65 Leu-tRNA(Leu) + 51 Lys-tRNA(Lys) + 13 Met-tRNA(Met) + 26 Phe-tRNA(Phe) + 26 Pro-tRNA(Pro) + 39 Ser-tRNA(Ser) + 24 Thr-tRNA(Thr) + 5 Trp-tRNA(Trp) + 20 Tyr-tRNA(Tyr) + 18 Val-tRNA(Val) => 2150 H+ + 2150 phosphate + 1075 ADP + 1075 GDP + 27 tRNA(Ala) + 29 tRNA(Arg) + 26 tRNA(Asn) + 28 tRNA(Asp) + 11 tRNA(Cys) + 15 tRNA(Gln) + 35 tRNA(Glu) + 28 tRNA(Gly) + 16 tRNA(His) + 35 tRNA(Ile) + 65 tRNA(Leu) + 51 tRNA(Lys) + 13 tRNA(Met) + 26 tRNA(Phe) + 26 tRNA(Pro) + 39 tRNA(Ser) + 24 tRNA(Thr) + 5 tRNA(Trp) + 20 tRNA(Tyr) + 18 tRNA(Val) + YOL033W_peptide  (cytoplasm)

18962. r_YOL049W_peptide_translation
   1970 H2O + 985 ATP + 985 GTP + 25 Ala-tRNA(Ala) + 18 Arg-tRNA(Arg) + 29 Asn-tRNA(Asn) + 30 Asp-tRNA(Asp) + 3 Cys-tRNA(Cys) + 22 Gln-tRNA(Gln) + 37 Glu-tRNA(Glu) + 26 Gly-tRNA(Gly) + 4 His-tRNA(His) + 31 Ile-tRNA(Ile) + 53 Leu-tRNA(Leu) + 42 Lys-tRNA(Lys) + 6 Met-tRNA(Met) + 22 Phe-tRNA(Phe) + 21 Pro-tRNA(Pro) + 42 Ser-tRNA(Ser) + 26 Thr-tRNA(Thr) + 4 Trp-tRNA(Trp) + 25 Tyr-tRNA(Tyr) + 26 Val-tRNA(Val) => 1970 H+ + 1970 phosphate + 985 ADP + 985 GDP + 25 tRNA(Ala) + 18 tRNA(Arg) + 29 tRNA(Asn) + 30 tRNA(Asp) + 3 tRNA(Cys) + 22 tRNA(Gln) + 37 tRNA(Glu) + 26 tRNA(Gly) + 4 tRNA(His) + 31 tRNA(Ile) + 53 tRNA(Leu) + 42 tRNA(Lys) + 6 tRNA(Met) + 22 tRNA(Phe) + 21 tRNA(Pro) + 42 tRNA(Ser) + 26 tRNA(Thr) + 4 tRNA(Trp) + 25 tRNA(Tyr) + 26 tRNA(Val) + YOL049W_peptide  (cytoplasm)

18963. r_YOL052C_peptide_translation
   1590 H2O + 795 ATP + 795 GTP + 15 Ala-tRNA(Ala) + 9 Arg-tRNA(Arg) + 20 Asn-tRNA(Asn) + 28 Asp-tRNA(Asp) + 8 Cys-tRNA(Cys) + 14 Gln-tRNA(Gln) + 30 Glu-tRNA(Glu) + 14 Gly-tRNA(Gly) + 12 His-tRNA(His) + 19 Ile-tRNA(Ile) + 40 Leu-tRNA(Leu) + 35 Lys-tRNA(Lys) + 10 Met-tRNA(Met) + 28 Phe-tRNA(Phe) + 13 Pro-tRNA(Pro) + 28 Ser-tRNA(Ser) + 31 Thr-tRNA(Thr) + 6 Trp-tRNA(Trp) + 19 Tyr-tRNA(Tyr) + 18 Val-tRNA(Val) => 1590 H+ + 1590 phosphate + 795 ADP + 795 GDP + 15 tRNA(Ala) + 9 tRNA(Arg) + 20 tRNA(Asn) + 28 tRNA(Asp) + 8 tRNA(Cys) + 14 tRNA(Gln) + 30 tRNA(Glu) + 14 tRNA(Gly) + 12 tRNA(His) + 19 tRNA(Ile) + 40 tRNA(Leu) + 35 tRNA(Lys) + 10 tRNA(Met) + 28 tRNA(Phe) + 13 tRNA(Pro) + 28 tRNA(Ser) + 31 tRNA(Thr) + 6 tRNA(Trp) + 19 tRNA(Tyr) + 18 tRNA(Val) + YOL052C_peptide  (cytoplasm)

18964. r_YOL055C_peptide_translation
   2210 H2O + 1105 ATP + 1105 GTP + 43 Ala-tRNA(Ala) + 14 Arg-tRNA(Arg) + 25 Asn-tRNA(Asn) + 25 Asp-tRNA(Asp) + 14 Cys-tRNA(Cys) + 14 Gln-tRNA(Gln) + 44 Glu-tRNA(Glu) + 36 Gly-tRNA(Gly) + 13 His-tRNA(His) + 35 Ile-tRNA(Ile) + 48 Leu-tRNA(Leu) + 45 Lys-tRNA(Lys) + 11 Met-tRNA(Met) + 17 Phe-tRNA(Phe) + 28 Pro-tRNA(Pro) + 26 Ser-tRNA(Ser) + 39 Thr-tRNA(Thr) + 6 Trp-tRNA(Trp) + 26 Tyr-tRNA(Tyr) + 43 Val-tRNA(Val) => 2210 H+ + 2210 phosphate + 1105 ADP + 1105 GDP + 43 tRNA(Ala) + 14 tRNA(Arg) + 25 tRNA(Asn) + 25 tRNA(Asp) + 14 tRNA(Cys) + 14 tRNA(Gln) + 44 tRNA(Glu) + 36 tRNA(Gly) + 13 tRNA(His) + 35 tRNA(Ile) + 48 tRNA(Leu) + 45 tRNA(Lys) + 11 tRNA(Met) + 17 tRNA(Phe) + 28 tRNA(Pro) + 26 tRNA(Ser) + 39 tRNA(Thr) + 6 tRNA(Trp) + 26 tRNA(Tyr) + 43 tRNA(Val) + YOL055C_peptide  (cytoplasm)

18965. r_YOL058W_peptide_translation
   1686 H2O + 843 ATP + 843 GTP + 32 Ala-tRNA(Ala) + 20 Arg-tRNA(Arg) + 13 Asn-tRNA(Asn) + 32 Asp-tRNA(Asp) + 9 Cys-tRNA(Cys) + 16 Gln-tRNA(Gln) + 27 Glu-tRNA(Glu) + 27 Gly-tRNA(Gly) + 3 His-tRNA(His) + 24 Ile-tRNA(Ile) + 37 Leu-tRNA(Leu) + 33 Lys-tRNA(Lys) + 8 Met-tRNA(Met) + 17 Phe-tRNA(Phe) + 21 Pro-tRNA(Pro) + 22 Ser-tRNA(Ser) + 27 Thr-tRNA(Thr) + 4 Trp-tRNA(Trp) + 17 Tyr-tRNA(Tyr) + 32 Val-tRNA(Val) => 1686 H+ + 1686 phosphate + 843 ADP + 843 GDP + 32 tRNA(Ala) + 20 tRNA(Arg) + 13 tRNA(Asn) + 32 tRNA(Asp) + 9 tRNA(Cys) + 16 tRNA(Gln) + 27 tRNA(Glu) + 27 tRNA(Gly) + 3 tRNA(His) + 24 tRNA(Ile) + 37 tRNA(Leu) + 33 tRNA(Lys) + 8 tRNA(Met) + 17 tRNA(Phe) + 21 tRNA(Pro) + 22 tRNA(Ser) + 27 tRNA(Thr) + 4 tRNA(Trp) + 17 tRNA(Tyr) + 32 tRNA(Val) + YOL058W_peptide  (cytoplasm)

18966. r_YOL059W_peptide_translation
   1766 H2O + 883 ATP + 883 GTP + 32 Ala-tRNA(Ala) + 21 Arg-tRNA(Arg) + 19 Asn-tRNA(Asn) + 21 Asp-tRNA(Asp) + 7 Cys-tRNA(Cys) + 18 Gln-tRNA(Gln) + 30 Glu-tRNA(Glu) + 29 Gly-tRNA(Gly) + 21 His-tRNA(His) + 31 Ile-tRNA(Ile) + 44 Leu-tRNA(Leu) + 26 Lys-tRNA(Lys) + 9 Met-tRNA(Met) + 16 Phe-tRNA(Phe) + 17 Pro-tRNA(Pro) + 23 Ser-tRNA(Ser) + 25 Thr-tRNA(Thr) + 5 Trp-tRNA(Trp) + 13 Tyr-tRNA(Tyr) + 34 Val-tRNA(Val) => 1766 H+ + 1766 phosphate + 883 ADP + 883 GDP + 32 tRNA(Ala) + 21 tRNA(Arg) + 19 tRNA(Asn) + 21 tRNA(Asp) + 7 tRNA(Cys) + 18 tRNA(Gln) + 30 tRNA(Glu) + 29 tRNA(Gly) + 21 tRNA(His) + 31 tRNA(Ile) + 44 tRNA(Leu) + 26 tRNA(Lys) + 9 tRNA(Met) + 16 tRNA(Phe) + 17 tRNA(Pro) + 23 tRNA(Ser) + 25 tRNA(Thr) + 5 tRNA(Trp) + 13 tRNA(Tyr) + 34 tRNA(Val) + YOL059W_peptide  (cytoplasm)

18967. r_YOL061W_peptide_translation
   1990 H2O + 995 ATP + 995 GTP + 37 Ala-tRNA(Ala) + 20 Arg-tRNA(Arg) + 23 Asn-tRNA(Asn) + 29 Asp-tRNA(Asp) + 7 Cys-tRNA(Cys) + 21 Gln-tRNA(Gln) + 18 Glu-tRNA(Glu) + 32 Gly-tRNA(Gly) + 11 His-tRNA(His) + 40 Ile-tRNA(Ile) + 41 Leu-tRNA(Leu) + 26 Lys-tRNA(Lys) + 11 Met-tRNA(Met) + 14 Phe-tRNA(Phe) + 27 Pro-tRNA(Pro) + 57 Ser-tRNA(Ser) + 37 Thr-tRNA(Thr) + 2 Trp-tRNA(Trp) + 12 Tyr-tRNA(Tyr) + 32 Val-tRNA(Val) => 1990 H+ + 1990 phosphate + 995 ADP + 995 GDP + 37 tRNA(Ala) + 20 tRNA(Arg) + 23 tRNA(Asn) + 29 tRNA(Asp) + 7 tRNA(Cys) + 21 tRNA(Gln) + 18 tRNA(Glu) + 32 tRNA(Gly) + 11 tRNA(His) + 40 tRNA(Ile) + 41 tRNA(Leu) + 26 tRNA(Lys) + 11 tRNA(Met) + 14 tRNA(Phe) + 27 tRNA(Pro) + 57 tRNA(Ser) + 37 tRNA(Thr) + 2 tRNA(Trp) + 12 tRNA(Tyr) + 32 tRNA(Val) + YOL061W_peptide  (cytoplasm)